Sulfur metabolism in Saccharomyces cerevisiae S288C
Subsystem of The Consensus Genome-Scale Metabolic Model of Yeast (hongzhonglu/AlphaGEM), a genome-scale metabolic model of Saccharomyces cerevisiae S288C. It holds 16 reactions and 14 genes.

- hydrogen cyanide + thiosulfate ⇌ 2 H+ + sulphite + thiocyanate in the mitochondrion. thiosulfate:cyanide sulfurtranserase (EC 2.8.1.1, 2.8.1.-), encoded by TUM1 or RDL1 or RDL2. KEGG R01931; MetaNetX MNXR138187. added after new annotation (PR #142) | MetaNetX ID curated (PR #220) | model.S(606,3687) curated (PR #222)
- H2O + NAD + hypotaurine → H+ + NADH + taurine in the cytoplasm. hypotaurine:NAD+ oxidoreductase (EC 1.8.1.3), no gene assigned. KEGG R01681; MetaNetX MNXR107116. added after the Biolog update (PR #149); rhea:17385;cysteamine S-phosphate_P Source
- 2-oxoglutarate + oxygen + taurine → aminoacetaldehyde + CO2 + H+ + succinate + sulphite in the cytoplasm. taurine dioxygenase (EC 1.14.11.-), encoded by JLP1. PMID 10482536. KEGG R05320; MetaNetX MNXR104730.
- 4 H+ + 3 NADPH + sulphite → 3 H2O + hydrogen sulfide + 3 NADP(+) in the cytoplasm. sulfite reductase (NADPH2) (EC 1.8.1.2), encoded by MET10 and MET5. KEGG R00858; MetaNetX MNXR104650. model.S(601,786) curated (PR #222)
- hydrogen sulfide + 2 oxygen → H+ + sulphate in the cytoplasm. Hydrogen sulfide oxidation, no gene assigned. added after the Biolog update (PR #149); general sulfur metabolism_S Source
- ATP + H+ + sulphate → 5'-adenylyl sulfate + diphosphate in the cytoplasm. sulfate adenylyltransferase (EC 2.7.7.4), encoded by MET3. PMID 197388. KEGG R00529; MetaNetX MNXR104240.
- 5'-adenylyl sulfate + ATP → 3'-phospho-5'-adenylyl sulfate + ADP + H+ in the cytoplasm. adenylyl-sulfate kinase (EC 2.7.1.25), encoded by MET14. PMID 1654509. KEGG R00509; MetaNetX MNXR95159.
- 3'-phospho-5'-adenylyl sulfate + TRX1 → adenosine 3',5'-bismonophosphate + H+ + sulphite + TRX1 disulphide in the cytoplasm. phosphoadenylyl-sulfate reductase (thioredoxin) (EC 1.8.4.8), encoded by (TRX2 and MET16) or (TRX1 and MET16). PMID 2203779. MetaNetX MNXR137297. model.S(601,680) curated (PR #222)
- 2-oxoglutarate + oxygen + alkanesulfonate ⇌ aminoacetaldehyde + CO2 + succinate + sulphite in the cytoplasm. alkanesulfonate dioxygenase, encoded by JLP1. Sulfur volatiles curation (PR #296)
- TRX1 + 3-mercaptopyruvate ⇌ hydrogen sulfide + pyruvate + TRX1 disulphide in the cytoplasm. 3-mercaptopyruvate sulfurtransferase (EC 2.8.1.2), encoded by TUM1. KEGG R03105. Sulfur volatiles curation (PR #296)
- adenosine 3',5'-bismonophosphate + H2O → AMP + phosphate in the cytoplasm. 3',5'-bisphosphate nucleotidase (EC 3.1.3.7), encoded by MET22. PMID 7809627. KEGG R00188; MetaNetX MNXR96321.
- ADP + H+ + sulphate → 5'-adenylyl sulfate + phosphate in the cytoplasm. sulfate adenylyltransferase (ADP) (EC 2.7.7.5, 2.7.7.53), encoded by APA1. PMID 2556364. KEGG R00530; MetaNetX MNXR104444.
- H2O + trithionate ⇌ sulphate + thiosulfate in the cytoplasm. trithionate thiosulfohydrolase (EC 3.12.1.1), no gene assigned. KEGG R01930. Sulfur volatiles curation (PR #296)
- FMNH2 + oxygen + 2-hydroxyethane-1-sulfonate → FMN + glycolaldehyde + 2 H+ + H2O + sulphite in the cytoplasm. FMNH2-dependent alkanesulfonate monooxygenase (EC 1.14.14.5), no gene assigned. MetaNetX MNXR99485. added after the Biolog update (PR #149); rhea:29715;2-hydroxyethane-1-sulfonate_S Source | model.S(601,3793) curated (PR #222)
- H2O + L-cysteine ⇌ ammonium + pyruvate + hydrogen sulfide in the mitochondrion. L-cysteine hydrogen-sulfide-lyase (deaminating; pyruvate-forming) (EC 4.4.1.28), encoded by IRC7. KEGG R00782. Sulfur volatiles curation (PR #296)
- 2-oxoglutarate + L-cysteine ⇌ L-glutamate + 3-mercaptopyruvate in the cytoplasm. L-cysteine:2-oxoglutarate aminotransferase (EC 2.6.1.1), no gene assigned. KEGG R00896. Sulfur volatiles curation (PR #296)